A KEGG organism pathway
Organism: Legionella pneumophila subsp. pneumophila LPE509 (Prokaryotes > Bacteria > other Gammaproteobacteria > Legionella)
The steps and any description are KEGG's general ones. This genome's genes are matched to them by orthology.

Reaction sequence 1
1) ADP => dADP. dADP + Thioredoxin disulfide + H2O <=> Thioredoxin + ADP (R02017, EC 1.17.4.1). Catalysed by ribonucleoside-diphosphate reductase alpha chain: LPE509_01415; ribonucleoside-diphosphate reductase beta chain: LPE509_01414.
2) dADP <=> dATP. ATP + dADP <=> ADP + dATP (R01137, EC 2.7.4.6). Catalysed by nucleoside-diphosphate kinase: LPE509_01654.
3) New starting compound: GDP => dGDP. dGDP + Thioredoxin disulfide + H2O <=> GDP + Thioredoxin (R02019, EC 1.17.4.1). Catalysed by ribonucleoside-diphosphate reductase alpha chain: LPE509_01415; ribonucleoside-diphosphate reductase beta chain: LPE509_01414.
4) dGDP <=> dGTP. ATP + dGDP <=> ADP + dGTP (R01857, EC 2.7.4.6). Catalysed by nucleoside-diphosphate kinase: LPE509_01654.
5) New starting compound: CDP => dCDP. dCDP + Thioredoxin disulfide + H2O <=> Thioredoxin + CDP (R02024, EC 1.17.4.1). Catalysed by ribonucleoside-diphosphate reductase alpha chain: LPE509_01415; ribonucleoside-diphosphate reductase beta chain: LPE509_01414.
6) dCDP <=> dCTP. ATP + dCDP <=> ADP + dCTP (R02326, EC 2.7.4.6). Catalysed by nucleoside-diphosphate kinase: LPE509_01654.
7) New starting compound: UDP <=> dUDP. dUDP + Thioredoxin disulfide + H2O <=> Thioredoxin + UDP (R02018, EC 1.17.4.1). Catalysed by ribonucleoside-diphosphate reductase alpha chain: LPE509_01415; ribonucleoside-diphosphate reductase beta chain: LPE509_01414.
8) dUDP <=> dUTP. ATP + dUDP <=> ADP + dUTP (R02331, EC 2.7.4.6). Catalysed by nucleoside-diphosphate kinase: LPE509_01654.

Reaction sequence 2
1) UDP <=> dUDP. Reaction R02018 (LPE509_01415, LPE509_01414), as in step 7 of reaction sequence 1.
2) dUDP <=> dUTP. Reaction R02331 (LPE509_01654), as in step 8 of reaction sequence 1.
3) dUTP => dUMP. dUTP + H2O <=> dUMP + Diphosphate (R02100, EC 3.6.1.23). Catalysed by dUTP diphosphatase: LPE509_00574.
4) dUMP => dTMP. dUMP + 5,10-Methylenetetrahydrofolate <=> Dihydrofolate + dTMP (R02101, EC 2.1.1.45). Catalysed by thymidylate synthase: LPE509_00157.
5) dTMP => dTDP. ATP + dTMP <=> ADP + dTDP (R02094, EC 2.7.4.9). Catalysed by dTMP kinase: LPE509_01804.
6) dTDP <=> dTTP. ATP + dTDP <=> ADP + dTTP (R02093, EC 2.7.4.6). Catalysed by nucleoside-diphosphate kinase: LPE509_01654.

Reaction sequence 3
1) IMP => Xanthosine 5'-phosphate. IMP + NAD+ + H2O <=> Xanthosine 5'-phosphate + NADH + H+ (R01130, EC 1.1.1.205). Catalysed by IMP dehydrogenase: LPE509_00185, LPE509_01468.
2) Xanthosine 5'-phosphate => GMP. ATP + Xanthosine 5'-phosphate + Ammonia <=> AMP + Diphosphate + GMP (R01230, EC 6.3.5.2). Catalysed by GMP synthase (glutamine-hydrolysing): LPE509_01469. Alternatively: ATP + Xanthosine 5'-phosphate + L-Glutamine + H2O <=> AMP + Diphosphate + GMP + L-Glutamate (R01231, EC 6.3.5.2). Catalysed by GMP synthase (glutamine-hydrolysing): LPE509_01469.
3) GMP <=> GDP. ATP + GMP <=> ADP + GDP (R00332, EC 2.7.4.8). Catalysed by guanylate kinase: LPE509_01171.
4) GDP <=> GTP. ATP + GDP <=> ADP + GTP (R00330, EC 2.7.4.6). Catalysed by nucleoside-diphosphate kinase: LPE509_01654.

Reaction sequence 4
1) UMP <=> UDP. ATP + UMP <=> ADP + UDP (R00158, EC 2.7.4.22). Catalysed by uridylate kinase: LPE509_01481.
2) UDP <=> UTP. ATP + UDP <=> ADP + UTP (R00156, EC 2.7.4.6). Catalysed by nucleoside-diphosphate kinase: LPE509_01654.
3) UTP => CTP. ATP + UTP + Ammonia <=> ADP + Orthophosphate + CTP (R00571, EC 6.3.4.2). Catalysed by CTP synthase: LPE509_01984. Alternatively: ATP + UTP + L-Glutamine + H2O <=> ADP + Orthophosphate + CTP + L-Glutamate (R00573, EC 6.3.4.2). Catalysed by CTP synthase: LPE509_01984.
4) CTP <=> CDP. ATP + CDP <=> ADP + CTP (R00570, EC 2.7.4.6). Catalysed by nucleoside-diphosphate kinase: LPE509_01654.

Reaction sequence 5
1) IMP => N6-(1,2-Dicarboxyethyl)-AMP. GTP + IMP + L-Aspartate <=> GDP + Orthophosphate + N6-(1,2-Dicarboxyethyl)-AMP (R01135, EC 6.3.4.4). Catalysed by adenylosuccinate synthase: LPE509_02732.
2) N6-(1,2-Dicarboxyethyl)-AMP => AMP. N6-(1,2-Dicarboxyethyl)-AMP <=> Fumarate + AMP (R01083, EC 4.3.2.2). Catalysed by adenylosuccinate lyase: LPE509_02418.
3) AMP <=> ADP. ATP + AMP <=> 2 ADP (R00127, EC 2.7.4.3). Catalysed by adenylate kinase: LPE509_01792.
4) ADP <=> ATP. ATP + NDP <=> ADP + Nucleoside triphosphate (R00331, EC 2.7.4.6). Catalysed by nucleoside-diphosphate kinase: LPE509_01654.

Reaction sequence 6 (genes listed for only part of it)
1) AMP => IMP. Reaction R00181. No gene is listed for this step.
2) IMP => Inosine. IMP + H2O <=> Inosine + Orthophosphate (R01126, EC 3.1.3.5). Catalysed by 5'-nucleotidase: LPE509_00353; 5'/3'-nucleotidase: LPE509_01926.
3) From the substrate of step 1: AMP => Adenosine. AMP + H2O <=> Adenosine + Orthophosphate (R00183, EC 3.1.3.5). Catalysed by 5'-nucleotidase: LPE509_00353; 5'/3'-nucleotidase: LPE509_01926.
4) Adenosine => Inosine. Adenosine + H2O <=> Inosine + Ammonia (R01560, EC 3.5.4.4). Catalysed by adenosine deaminase: LPE509_02644, LPE509_02720; purine-nucleoside/S-methyl-5'-thioadenosine phosphorylase / adenosine deaminase: LPE509_01874.
5) Inosine <=> Hypoxanthine. Inosine + Orthophosphate <=> Hypoxanthine + alpha-D-Ribose 1-phosphate (R01863, EC 2.4.2.1). Catalysed by purine-nucleoside phosphorylase: LPE509_01769; purine-nucleoside/S-methyl-5'-thioadenosine phosphorylase / adenosine deaminase: LPE509_01874.
6) Hypoxanthine => Xanthine. Reaction R01768 or R01769. No gene is listed for this step.
7) Xanthine => Urate. Reaction R02103 or R02107. No gene is listed for this step.

Reaction sequence 7 (genes listed for only part of it)
1) GMP => Guanosine. GMP + H2O <=> Guanosine + Orthophosphate (R01227, EC 3.1.3.5). Catalysed by 5'-nucleotidase: LPE509_00353; 5'/3'-nucleotidase: LPE509_01926.
2) Guanosine <=> Guanine. Guanosine + Orthophosphate <=> Guanine + alpha-D-Ribose 1-phosphate (R02147, EC 2.4.2.1). Catalysed by purine-nucleoside phosphorylase: LPE509_01769; purine-nucleoside/S-methyl-5'-thioadenosine phosphorylase / adenosine deaminase: LPE509_01874.
3) Guanine => Xanthine. Guanine + H2O <=> Xanthine + Ammonia (R01676, EC 3.5.4.3). Catalysed by guanine deaminase: LPE509_01197.
4) Xanthine => Urate. Reaction R02103 or R02107. No gene is listed for this step.

Further reactions
Hypoxanthine => IMP. IMP + Diphosphate <=> Hypoxanthine + 5-Phospho-alpha-D-ribose 1-diphosphate (R01132, EC 2.4.2.8). Catalysed by hypoxanthine phosphoribosyltransferase: LPE509_01684.
dGTP => Deoxyguanosine. dGTP + H2O <=> Deoxyguanosine + Triphosphate (R01856, EC 3.1.5.1). Catalysed by dGTPase: LPE509_01311, LPE509_02105.
dGMP => Deoxyguanosine. dGMP + H2O <=> Deoxyguanosine + Orthophosphate (R01968, EC 3.1.3.5). Catalysed by 5'-nucleotidase: LPE509_00353; 5'/3'-nucleotidase: LPE509_01926.
Deoxyguanosine <=> Guanine. Deoxyguanosine + Orthophosphate <=> Guanine + 2-Deoxy-D-ribose 1-phosphate (R01969, EC 2.4.2.1). Catalysed by purine-nucleoside phosphorylase: LPE509_01769.
Guanine => GMP. GMP + Diphosphate <=> Guanine + 5-Phospho-alpha-D-ribose 1-diphosphate (R01229, EC 2.4.2.8). Catalysed by hypoxanthine phosphoribosyltransferase: LPE509_01684.
dGMP <=> dGDP. ATP + dGMP <=> ADP + dGDP (R02090, EC 2.7.4.8). Catalysed by guanylate kinase: LPE509_01171.
Uracil => UMP. UMP + Diphosphate <=> Uracil + 5-Phospho-alpha-D-ribose 1-diphosphate (R00966, EC 2.4.2.9). Catalysed by uracil phosphoribosyltransferase: LPE509_00849.
UMP => Uridine. UMP + H2O <=> Uridine + Orthophosphate (R00963, EC 3.1.3.5). Catalysed by 5'-nucleotidase: LPE509_00353; 5'/3'-nucleotidase: LPE509_01926.
Uridine => UMP. ATP + Uridine <=> ADP + UMP (R00964, EC 2.7.1.48). Catalysed by uridine kinase: LPE509_01332, LPE509_02001.
Uridine => UMP. GTP + Uridine <=> GDP + UMP (R00968, EC 2.7.1.48). Catalysed by uridine kinase: LPE509_01332, LPE509_02001.
Uridine <=> Uracil. Uridine + Orthophosphate <=> Uracil + alpha-D-Ribose 1-phosphate (R01876, EC 2.4.2.3). Catalysed by uridine phosphorylase: LPE509_01787.
CMP => Cytidine. CMP + H2O <=> Cytidine + Orthophosphate (R00511, EC 3.1.3.5). Catalysed by 5'-nucleotidase: LPE509_00353; 5'/3'-nucleotidase: LPE509_01926.
Cytidine => CMP. ATP + Cytidine <=> ADP + CMP (R00513, EC 2.7.1.48). Catalysed by uridine kinase: LPE509_01332, LPE509_02001.
CMP <=> CDP. ATP + CMP <=> ADP + CDP (R00512, EC 2.7.4.25). Catalysed by CMP/dCMP kinase: LPE509_01783.
Cytidine => CMP. GTP + Cytidine <=> GDP + CMP (R00517, EC 2.7.1.48). Catalysed by uridine kinase: LPE509_01332, LPE509_02001.
Cytidine => Uridine. Cytidine + H2O <=> Uridine + Ammonia (R01878, EC 3.5.4.5). Catalysed by cytidine deaminase: LPE509_01768.
dUMP => dUDP. ATP + dUMP <=> ADP + dUDP (R02098, EC 2.7.4.9). Catalysed by dTMP kinase: LPE509_01804.
dUMP => Deoxyuridine. dUMP + H2O <=> Deoxyuridine + Orthophosphate (R02102, EC 3.1.3.5). Catalysed by 5'-nucleotidase: LPE509_00353; 5'/3'-nucleotidase: LPE509_01926.
Deoxyuridine => dUMP. ATP + Deoxyuridine <=> ADP + dUMP (R02099, EC 2.7.1.21). Catalysed by thymidine kinase: LPE509_02581.
dCMP => Deoxycytidine. dCMP + H2O <=> Deoxycytidine + Orthophosphate (R01664, EC 3.1.3.5). Catalysed by 5'-nucleotidase: LPE509_00353; 5'/3'-nucleotidase: LPE509_01926.
dCMP <=> dCDP. ATP + dCMP <=> ADP + dCDP (R01665, EC 2.7.4.25). Catalysed by CMP/dCMP kinase: LPE509_01783.
Deoxycytidine => Deoxyuridine. Deoxycytidine + H2O <=> Deoxyuridine + Ammonia (R02485, EC 3.5.4.5). Catalysed by cytidine deaminase: LPE509_01768.
dCTP => dUTP. dCTP + H2O <=> dUTP + Ammonia (R02325, EC 3.5.4.13). Catalysed by dCTP deaminase: LPE509_00049.
dTMP => Thymidine. dTMP + H2O <=> Thymidine + Orthophosphate (R01569, EC 3.1.3.5). Catalysed by 5'-nucleotidase: LPE509_00353; 5'/3'-nucleotidase: LPE509_01926.
Thymidine => dTMP. ATP + Thymidine <=> ADP + dTMP (R01567, EC 2.7.1.21). Catalysed by thymidine kinase: LPE509_02581.
Thymidine <=> Thymine. Thymidine + Orthophosphate <=> Thymine + 2-Deoxy-D-ribose 1-phosphate (R01570, EC 2.4.2.4). Catalysed by thymidine phosphorylase: LPE509_01085, LPE509_02168.
dTTP => dTMP. dTTP + H2O <=> dTMP + Diphosphate (R11323, EC 3.6.1.-). Catalysed by nucleoside triphosphate pyrophosphatase: LPE509_01142.
Adenosine <=> Adenine. Adenosine + Orthophosphate <=> Adenine + alpha-D-Ribose 1-phosphate (R01561, EC 2.4.2.1). Catalysed by purine-nucleoside phosphorylase: LPE509_01769; purine-nucleoside/S-methyl-5'-thioadenosine phosphorylase / adenosine deaminase: LPE509_01874.
Xanthine => Xanthosine 5'-phosphate. Xanthosine 5'-phosphate + Diphosphate <=> Xanthine + 5-Phospho-alpha-D-ribose 1-diphosphate (R02142, EC 2.4.2.8). Catalysed by hypoxanthine phosphoribosyltransferase: LPE509_01684.
Xanthosine 5'-phosphate => Xanthosine. Xanthosine 5'-phosphate + H2O <=> Xanthosine + Orthophosphate (R02719, EC 3.1.3.5). Catalysed by 5'-nucleotidase: LPE509_00353; 5'/3'-nucleotidase: LPE509_01926.
Xanthosine <=> Xanthine. Xanthosine + Orthophosphate <=> Xanthine + alpha-D-Ribose 1-phosphate (R02297, EC 2.4.2.1). Catalysed by purine-nucleoside phosphorylase: LPE509_01769.
UTP => UMP. UTP + H2O <=> UMP + Diphosphate (R00662, EC 3.6.1.-). Catalysed by nucleoside triphosphate pyrophosphatase: LPE509_01142.
CTP => CMP. CTP + H2O <=> CMP + Diphosphate (R00515, EC 3.6.1.-). Catalysed by nucleoside triphosphate pyrophosphatase: LPE509_01142.
XTP => Xanthosine 5'-phosphate. XTP + H2O <=> Xanthosine 5'-phosphate + Diphosphate (R02720, EC 3.6.1.66). Catalysed by XTP/dITP diphosphohydrolase: LPE509_00577.
dIDP <=> dITP. ATP + dIDP <=> ADP + dITP (R03530, EC 2.7.4.6). Catalysed by nucleoside-diphosphate kinase: LPE509_01654.
dITP => 2'-Deoxyinosine 5'-phosphate. dITP + H2O <=> 2'-Deoxyinosine 5'-phosphate + Diphosphate (R03531, EC 3.6.1.66). Catalysed by XTP/dITP diphosphohydrolase: LPE509_00577.
2'-Deoxyinosine 5'-phosphate => Deoxyinosine. 2'-Deoxyinosine 5'-phosphate + H2O <=> Deoxyinosine + Orthophosphate (R12958, EC 3.1.3.5). Catalysed by 5'-nucleotidase: LPE509_00353; 5'/3'-nucleotidase: LPE509_01926.
Deoxyinosine <=> Hypoxanthine. Deoxyinosine + Orthophosphate <=> Hypoxanthine + 2-Deoxy-D-ribose 1-phosphate (R02748, EC 2.4.2.1). Catalysed by purine-nucleoside phosphorylase: LPE509_01769.
IDP <=> ITP. ATP + IDP <=> ADP + ITP (R00722, EC 2.7.4.6). Catalysed by nucleoside-diphosphate kinase: LPE509_01654.
dAMP <=> dADP. ATP + dAMP <=> ADP + dADP (R01547, EC 2.7.4.3). Catalysed by adenylate kinase: LPE509_01792.
dAMP => Deoxyadenosine. dAMP + H2O <=> Deoxyadenosine + Orthophosphate (R02088, EC 3.1.3.5). Catalysed by 5'-nucleotidase: LPE509_00353; 5'/3'-nucleotidase: LPE509_01926.
Deoxyadenosine => Deoxyinosine. Deoxyadenosine + H2O <=> Deoxyinosine + Ammonia (R02556, EC 3.5.4.4). Catalysed by adenosine deaminase: LPE509_02644, LPE509_02720.
Deoxyadenosine <=> Adenine. Deoxyadenosine + Orthophosphate <=> Adenine + 2-Deoxy-D-ribose 1-phosphate (R02557, EC 2.4.2.1). Catalysed by purine-nucleoside phosphorylase: LPE509_01769.

The pathway described above: Nucleotide metabolism - Legionella pneumophila subsp. pneumophila LPE509
KEGG pathway lpu01232
Class: Pathway map

Modules complete in this genome
Adenine ribonucleotide biosynthesis, IMP => ADP,ATP (M00049)
Guanine ribonucleotide biosynthesis, IMP => GDP,GTP (M00050)
Pyrimidine ribonucleotide biosynthesis, UMP => UDP/UTP,CDP/CTP (M00052)
Deoxyribonucleotide biosynthesis, ADP/GDP/CDP/UDP => dATP/dGTP/dCTP/dUTP (M00053)
Pyrimidine deoxyribonucleotide biosynthesis, UDP => dTTP (M00938)
